Redox Metabolism in an organism or community that the file does not name
Subsystem of SRR9275458.asm1 (Gibbons-Lab/2021_microbiome_course_data), a genome-scale metabolic model of an organism or community that the file does not name. It holds 5 reactions and 3 genes.
The model file names no subsystems; reactions are grouped by the subsystem or pathway that their identifiers have in BiGG, VMH, KEGG or MetaCyc, so a group may be only a fragment of its pathway.

reaction | equation | compartment | EC | gene rule | PMID
Aldehyde dehydrogenase  formaldehyde  NAD | Formaldehyde + H2O + NAD+ -> Formate + 2 H+ + NADH | cytosol | 1.2.1.46 | k141_10_74 | -
FORMCOAL | ATP + CoA + Formate <-> AMP + Formyl-CoA(4-) + Diphosphate | cytosol | - | - | -
Formyl coa hydrolase | Formyl-CoA(4-) + H2O -> CoA + Formate + H+ | cytosol | 3.1.2.10 | k141_15_281 | -
CMCBTFL | Carboxymycobactin T (R=8 carbon, final carbon is carboxyl group) [cytosol] + Iron (Fe3+) [extracellular space] -> Iron(III) chelated carboxymycobactin T (R=8 carbon, final carbon is carboxyl group) [cytosol] | several | - | k141_23_113 | -
CMCBTFU | Iron(III) chelated carboxymycobactin T (R=8 carbon, final carbon is carboxyl group) -> Carboxymycobactin T (R=8 carbon, final carbon is carboxyl group) + Iron (Fe3+) + H+ | cytosol | - | k141_23_113 | -

Genes: k141_10_74, k141_23_113, k141_15_281